menaquinol-12 biosynthesis in Hyphomicrobium nitrativorans
Subsystem of Hyphomicrobium-nitrativorans (paromita98/RECONSTRUCTION-OF-GENOME-SCALE-METABOLIC-MODEL), a genome-scale metabolic model of Hyphomicrobium nitrativorans. It holds 3 reactions and 1 gene.

1. rxn04674 (rxn04674_c0), EC 2.1.1.163
   S-Adenosyl-L-methionine + Demethylphylloquinone → H+ + S-Adenosyl-homocysteine + Vitamin K1  (cytosol)
   Genes: NC_022997_1_1574480_1573734

2. S-adenosylmethione:2-demthylmenaquinole methyltransferase (menaquinone 8) (rxn08130_c0), EC 2.1.1.163
   S-Adenosyl-L-methionine + 2-Demethylmenaquinol 8 → H+ + S-Adenosyl-homocysteine + Menaquinol 8  (cytosol)
   Genes: NC_022997_1_1574480_1573734

3. RXN-9220 (rxn25456_c0), EC 2.1.1.163
   S-Adenosyl-L-methionine + 2-[(2E,6E,10E,14E,18E)-3,7,11,15,19,23-hexamethyltetracosa-2,6,10,14,18,22-hexaen-1-yl]naphthalene-1,4-diol → H+ + S-Adenosyl-homocysteine + Menaquinol6  (cytosol)
   Genes: NC_022997_1_1574480_1573734